Unsaturated Fatty Acid Biosynthesis; Biotin Biosynthesis in an organism or community that the file does not name
Subsystem of 2016_02_25_model (marichards/methanococcus), a genome-scale metabolic model of an organism or community that the file does not name. It holds 10 reactions and 1 gene.

- H+ + CoA + ATP + fa3 -> PPi + AMP + fa3coa in the cytosol. FACOAL150(ISO) (EC 6.2.1.3), encoded by mmp0566.
- H+ + CoA + ATP + fa6 -> PPi + AMP + fa6coa in the cytosol. FACOAL160(ISO) (EC 6.2.1.3), encoded by mmp0566.
- H+ + CoA + ATP + fa11 -> PPi + AMP + fa11coa in the cytosol. FACOAL170(ISO) (EC 6.2.1.3), encoded by mmp0566.
- H+ + CoA + ATP + ocdca -> PPi + AMP + strcoa in the cytosol. fatty-acid--CoA ligase (octadecanoate) (EC 6.2.1.3), encoded by mmp0566.
- H+ + CoA + ATP + fa1 -> PPi + AMP + fa1coa in the cytosol. FACOAL140(ISO) (EC 6.2.1.3), encoded by mmp0566.
- H+ + CoA + ATP + fa4 -> PPi + AMP + fa4coa in the cytosol. FACOAL150(anteiso) (EC 6.2.1.3), encoded by mmp0566.
- H+ + CoA + ATP + fa12 -> PPi + AMP + fa12coa in the cytosol. FACOAL170(anteiso) (EC 6.2.1.3), encoded by mmp0566.
- H+ + CoA + ATP + Myristic acid -> PPi + AMP + Myristoyl-CoA in the cytosol. fatty-acid--CoA ligase (tetradecanoate) (EC 6.2.1.3), encoded by mmp0566.
- H+ + CoA + ATP + octadecenoate -> PPi + AMP + Octadecenoyl-CoA in the cytosol. fatty-acid--CoA ligase (octadecenoate) (EC 6.2.1.3), encoded by mmp0566.
- H+ + CoA + ATP + hexadecenoate -> PPi + AMP + Hexadecenoyl-CoA in the cytosol. fatty-acid--CoA ligase (hexadecenoate), peroxisomal (EC 6.2.1.3), encoded by mmp0566.